Pyrimidine metabolism in Listeria monocytogenes SLCC2372
Subsystem of Path2Models BMID000000142581, a genome-scale metabolic model of Listeria monocytogenes SLCC2372. It holds 67 reactions and 45 genes.
The model assigns no subsystems; reactions are grouped by the KEGG pathway of their KEGG reaction, so a group may be only a fragment of its pathway. Arrows are two-way because the pipeline did not curate directions.

- UDP + ADP ⇌ ATP + UMP(2-) in the intracellular. ATP:UMP phosphotransferase (EC 2.7.4.14, 2.7.4.22, 2.7.4.25, 2.7.4.4), encoded by LMOSLCC2372_1374 or LMOSLCC2372_2006.
- uracil + 5-phosphoribosyl diphosphate ⇌ diphosphate(3-) + UMP(2-) in the intracellular. UMP:diphosphate phospho-alpha-D-ribosyltransferase (EC 2.4.2.9), encoded by LMOSLCC2372_1906 or LMOSLCC2372_2601.
- orotate + 5-phosphoribosyl diphosphate ⇌ diphosphate(3-) + orotidine 5'-phosphate(3-) in the intracellular. Orotidine-5'-phosphate:diphosphate phospho-alpha-D-ribosyl-transferase (EC 2.4.2.10), encoded by LMOSLCC2372_1897.
- H(+) + orotidine 5'-phosphate(3-) ⇌ CO(2) + UMP(2-) in the intracellular. orotidine-5'-phosphate carboxy-lyase (UMP-forming) (EC 4.1.1.23), encoded by LMOSLCC2372_1898.
- H(+) + ADP + UMP(2-) ⇌ uridine + ATP in the intracellular. ATP:uridine 5'-phosphotransferase (EC 2.7.1.48), encoded by LMOSLCC2372_1559.
- 2 H(+) + UDP + UMP(2-) ⇌ UTP (3-) + uridine in the intracellular. UTP:uridine 5'-phosphotransferase (EC 2.7.1.48), encoded by LMOSLCC2372_1559.
- H(+) + uridine + GTP ⇌ H(+) + GDP(2-) + UMP(2-) in the intracellular. GTP:uridine 5'-phosphotransferase (EC 2.7.1.48), encoded by LMOSLCC2372_1559.
- H(+) + cytidine + GTP ⇌ H(+) + GDP(2-) + CMP in the intracellular. GTP:cytidine 5'-phosphotransferase (EC 2.7.1.-, 2.7.1.48), encoded by LMOSLCC2372_1559.
- 2 H(+) + UMP(2-) + IDP ⇌ uridine + ITP(3-) in the intracellular. ITP:uridine 5'-phosphotransferase (EC 2.7.1.48), encoded by LMOSLCC2372_1559.
- 2 H(+) + CMP + IDP ⇌ cytidine + ITP(3-) in the intracellular. ITP:cytidine 5'-phosphotransferase (EC 2.7.1.48), encoded by LMOSLCC2372_1559.
- H(+) + CMP + ADP ⇌ ATP + cytidine in the intracellular. ATP:cytidine 5'-phosphotransferase (EC 2.7.1.-, 2.7.1.48, 2.7.1.76), encoded by LMOSLCC2372_1559.
- 2 H(+) + UDP + CMP ⇌ UTP (3-) + cytidine in the intracellular. UTP:cytidine 5'-phosphotransferase (EC 2.7.1.48), encoded by LMOSLCC2372_1559.
- H(+) + CMP + dADP ⇌ dATP + cytidine in the intracellular. dATP:cytidine 5'-phosphotransferase (EC 2.7.1.48), encoded by LMOSLCC2372_1559.
- 2 H(+) + CMP + dGDP ⇌ cytidine + dGTP(3-) in the intracellular. dGTP:cytidine 5'-phosphotransferase (EC 2.7.1.48), encoded by LMOSLCC2372_1559.
- 2 H(+) + dTDP + CMP ⇌ cytidine + dTTP(3-) in the intracellular. dTTP:cytidine 5'-phosphotransferase (EC 2.7.1.48), encoded by LMOSLCC2372_1559.
- 2 H(+) + CMP + dCDP ⇌ cytidine + dCTP(3-) in the intracellular. dCTP:cytidine 5'-phosphotransferase (EC 2.7.1.48), encoded by LMOSLCC2372_1559.
- 2 H(+) + CMP + dUDP ⇌ cytidine + dUTP(3-) in the intracellular. dUTP:cytidine 5'-phosphotransferase (EC 2.7.1.48), encoded by LMOSLCC2372_1559.
- H2O + CMP ⇌ cytidine + phosphate in the intracellular. Cytidine-5'-monophosphate phosphohydrolase (EC 3.1.3.1, 3.1.3.2, 3.1.3.5), encoded by LMOSLCC2372_0129.
- H(+) + H2O + cytidine ⇌ NH4(+) + uridine in the intracellular. Cytidine aminohydrolase (EC 3.5.4.5), encoded by LMOSLCC2372_1525.
- 2 H(+) + CTP(3-) + ADP + phosphate ⇌ UTP (3-) + NH4(+) + ATP in the intracellular. UTP:ammonia ligase (ADP-forming) (EC 6.3.4.2), encoded by LMOSLCC2372_2623.
- H(+) + H2O + dCMP(2-) ⇌ NH4(+) + dUMP in the intracellular. dCMP aminohydrolase (EC 3.5.4.12, 3.5.4.14), encoded by LMOSLCC2372_1545.
- H2O + dUTP(3-) ⇌ H(+) + diphosphate(3-) + dUMP in the intracellular. dUTP nucleotidohydrolase (EC 3.6.1.19, 3.6.1.23), encoded by LMOSLCC2372_1757 or LMOSLCC2372_1235.
- dUDP + ADP ⇌ dUMP + ATP in the intracellular. ATP:dUMP phosphotransferase (EC 2.7.4.14, 2.7.4.22, 2.7.4.25, 2.7.4.4, 2.7.4.9, 2.7.4.-), encoded by LMOSLCC2372_2771.
- H(+) + dUMP + ADP ⇌ ATP + 2'-deoxyuridine in the intracellular. ATP:deoxyuridine 5'-phosphotransferase (EC 2.7.1.21, 2.7.1.76), encoded by LMOSLCC2372_2608.
- H(+) + H2O + 2'-deoxycytidine ⇌ NH4(+) + 2'-deoxyuridine in the intracellular. Deoxycytidine aminohydrolase (EC 3.5.4.14, 3.5.4.5), encoded by LMOSLCC2372_1525.
- 2'-deoxyuridine + phosphate ⇌ uracil + 2-deoxy-alpha-D-ribose 1-phosphate(2-) in the intracellular. deoxyuridine:orthophosphate 2-deoxy-D-ribosyltransferase (EC 2.4.2.1, 2.4.2.2, 2.4.2.23, 2.4.2.4), encoded by LMOSLCC2372_1922 or LMOSLCC2372_2019.
- H2O + pseudouridine 5'-phosphate(2-) ⇌ uracil + D-ribose 5-phosphate in the intracellular. uracil hydro-lyase (adding D-ribose 5-phosphate;pseudouridine-5'-phosphate-forming) (EC 3.2.-.-, 4.2.1.70), encoded by LMOSLCC2372_2402.
- (6R)-5,10-methylenetetrahydrofolate + dUMP ⇌ dTMP + dihydrofolate(2-) in the intracellular. 5,10-Methylenetetrahydrofolate:dUMP C-methyltransferase (EC 2.1.1.45), encoded by LMOSLCC2372_1941.
- dTDP + ADP ⇌ dTMP + ATP in the intracellular. ATP:dTMP phosphotransferase (EC 2.7.4.12, 2.7.4.9), encoded by LMOSLCC2372_2771.
- H2O + dTMP ⇌ thymidine + phosphate in the intracellular. Thymidylate 5'-phosphohydrolase (EC 3.1.3.35, 3.1.3.5), encoded by LMOSLCC2372_0129.
- H(+) + dTMP + ADP ⇌ ATP + thymidine in the intracellular. ATP:thymidine 5'-phosphotransferase (EC 2.7.1.21), encoded by LMOSLCC2372_2608.
- diphosphate(3-) + A 3'-phosphopolynucleotide ⇌ UTP (3-) + A 3'-phosphopolynucleotide in the intracellular. UTP:RNA uridylyltransferase (EC 2.7.7.48, 2.7.7.52, 2.7.7.6), encoded by LMOSLCC2372_0259 or LMOSLCC2372_0260 or LMOSLCC2372_1892 or LMOSLCC2372_2624 or LMOSLCC2372_2672.
- UDP + A 3'-phosphopolynucleotide ⇌ A 3'-phosphopolynucleotide + phosphate in the intracellular. polyribonucleotide:phosphate uridylyltransferase (EC 2.7.7.8), encoded by LMOSLCC2372_1392.
- A 3'-phosphopolynucleotide + CTP(3-) ⇌ diphosphate(3-) + A 3'-phosphopolynucleotide in the intracellular. CTP:RNA cytidylyltransferase (DNA-directed) (EC 2.7.7.48, 2.7.7.6), encoded by LMOSLCC2372_0259 or LMOSLCC2372_0260 or LMOSLCC2372_1892 or LMOSLCC2372_2624 or LMOSLCC2372_2672.
- CDP + A 3'-phosphopolynucleotide ⇌ A 3'-phosphopolynucleotide + phosphate in the intracellular. polyribonucleotide:phosphate cytidylyltransferase (EC 2.7.7.8), encoded by LMOSLCC2372_1392.
- diphosphate(3-) + DNA ⇌ dCTP(3-) + DNA in the intracellular. Deoxycytidine triphosphate:DNA deoxynucleotidyltransferase (DNA-directed) (EC 2.7.7.7), encoded by LMOSLCC2372_0002 or LMOSLCC2372_0163 or LMOSLCC2372_1381 or LMOSLCC2372_1543 or LMOSLCC2372_1628 or LMOSLCC2372_1637 or LMOSLCC2372_2783.
- 2 H(+) + dCDP + UMP(2-) ⇌ uridine + dCTP(3-) in the intracellular. dCTP:uridine 5'-phosphotransferase (EC 2.7.1.48), encoded by LMOSLCC2372_1559.
- thioredoxin + CTP(3-) ⇌ thioredoxin disulfide + H2O + dCTP(3-) in the intracellular. 2'-Deoxyuridine 5'-triphosphate:oxydized-thioredoxin 2'-oxidoreductase (EC 1.17.4.2), encoded by LMOSLCC2372_0280.
- H(+) + ATP + dCDP ⇌ dCTP(3-) + ADP in the intracellular. ATP:dCDP phosphotransferase (EC 2.7.4.6), encoded by LMOSLCC2372_1995.
- thioredoxin + UDP ⇌ thioredoxin disulfide + H2O + dUDP in the intracellular. 2'-Deoxyuridine 5'-diphosphate:oxidized-thioredoxin 2'-oxidoreductase (EC 1.17.4.1), encoded by LMOSLCC2372_2222 or LMOSLCC2372_2223.
- 2 H(+) + dUDP + UMP(2-) ⇌ uridine + dUTP(3-) in the intracellular. dUTP:uridine 5'-phosphotransferase (EC 2.7.1.48), encoded by LMOSLCC2372_1559.
- thioredoxin disulfide + H2O + dUTP(3-) ⇌ UTP (3-) + thioredoxin in the intracellular. 2'-Deoxyuridine 5'-triphosphate:oxydized-thioredoxin 2'-oxidoreductase (EC 1.17.4.2), encoded by LMOSLCC2372_0280.
- H(+) + thioredoxin disulfide + NADPH ⇌ thioredoxin + NADP(+) in the intracellular. NADPH:oxidized-thioredoxin oxidoreductase (EC 1.6.4.5, 1.8.1.9), encoded by LMOSLCC2372_2027 or LMOSLCC2372_2454 or LMOSLCC2372_2540.
- thioredoxin + CDP ⇌ thioredoxin disulfide + H2O + dCDP in the intracellular. 2'-Deoxycytidine diphosphate:oxidized-thioredoxin 2'-oxidoreductase (EC 1.17.4.1), encoded by LMOSLCC2372_2222 or LMOSLCC2372_2223.
- dCDP + ADP ⇌ dCMP(2-) + ATP in the intracellular. ATP:dCMP phosphotransferase (EC 2.7.4.14, 2.7.4.25, 2.7.4.-), encoded by LMOSLCC2372_2006.
- H2O + dCMP(2-) ⇌ 2'-deoxycytidine + phosphate in the intracellular. 2'-Deoxycytidine 5'-monophosphate phosphohydrolase (EC 3.1.3.-, 3.1.3.5), encoded by LMOSLCC2372_0129.
- H2O + dCDP ⇌ H(+) + dCMP(2-) + phosphate in the intracellular. dCDP nucleotidohydrolase (EC 3.6.1.12, 3.6.1.15, 3.6.1.19, 3.6.1.6, 3.6.1.9), encoded by LMOSLCC2372_2006.
- H(+) + UDP + ATP ⇌ UTP (3-) + ADP in the intracellular. ATP:UDP phosphotransferase (EC 2.7.4.6), encoded by LMOSLCC2372_1995.
- 2 H(+) + CTP(3-) + ADP + L-glutamate + phosphate ⇌ UTP (3-) + H2O + ATP + L-glutamine zwitterion in the intracellular. UTP:L-glutamine amido-ligase (ADP-forming) (EC 6.3.4.2), encoded by LMOSLCC2372_2623.
- H2O + 2 ATP + L-glutamine zwitterion + bicarbonate ⇌ 2 H(+) + carbamoyl phosphate(2-) + 2 ADP + L-glutamate + phosphate in the intracellular. hydrogen-carbonate:L-glutamine amido-ligase (ADP-forming, carbamate-phosphorylating) (EC 6.3.5.5), encoded by LMOSLCC2372_1901 or LMOSLCC2372_1902.
- H(+) + N-carbamoyl-L-aspartate(2-) + phosphate ⇌ carbamoyl phosphate(2-) + L-aspartate(1-) in the intracellular. carbamoyl-phosphate:L-aspartate carbamoyltransferase (EC 2.1.3.2), encoded by LMOSLCC2372_1904.
- H(+) + diphosphate(3-) + UMP(2-) ⇌ UTP (3-) + H2O in the intracellular. Uridine triphosphate pyrophosphohydrolase (EC 3.1.3.31, 3.1.4.1, 3.6.1.19, 3.6.1.23, 3.6.1.8, 3.6.1.9), encoded by LMOSLCC2372_1235.
- H(+) + ATP + dUDP ⇌ dUTP(3-) + ADP in the intracellular. ATP:dUDP phosphotransferase (EC 2.7.4.6), encoded by LMOSLCC2372_1995.
- H(+) + dADP + UMP(2-) ⇌ dATP + uridine in the intracellular. dATP:uridine 5'-phosphotransferase (EC 2.7.1.48), encoded by LMOSLCC2372_1559.
- 2 H(+) + dGDP + UMP(2-) ⇌ uridine + dGTP(3-) in the intracellular. dGTP:uridine 5'-phosphotransferase (EC 2.7.1.48), encoded by LMOSLCC2372_1559.
- 2 H(+) + dTDP + UMP(2-) ⇌ uridine + dTTP(3-) in the intracellular. dTTP:uridine 5'-phosphotransferase (EC 2.7.1.48), encoded by LMOSLCC2372_1559.
- diphosphate(3-) + DNA ⇌ dTTP(3-) + DNA in the intracellular. deoxythymidine triphosphate:DNA deoxynucleotidyltransferase (DNA-directed) (EC 2.7.7.7), encoded by LMOSLCC2372_0002 or LMOSLCC2372_0163 or LMOSLCC2372_1381 or LMOSLCC2372_1543 or LMOSLCC2372_1628 or LMOSLCC2372_1637 or LMOSLCC2372_2783.
- H(+) + dTDP + ATP ⇌ dTTP(3-) + ADP in the intracellular. ATP:dTDP phosphotransferase (EC 2.7.4.6), encoded by LMOSLCC2372_1995.
- H2O + UMP(2-) ⇌ uridine + phosphate in the intracellular. Uridine 5'-monophosphate phosphohydrolase (EC 3.1.3.1, 3.1.3.2, 3.1.3.25, 3.1.3.31, 3.1.3.5, 3.1.4.16), encoded by LMOSLCC2372_0129.
- cytidine + phosphate ⇌ alpha-D-ribose 1-phosphate(2-) + cytosine in the intracellular. Cytidine:orthophosphate alpha-D-ribosyltransferase (EC 2.4.2.2), encoded by LMOSLCC2372_2059.
- H2O + cytidine ⇌ beta-D-ribose + cytosine in the intracellular. Cytidine ribohydrolase (EC 3.2.2.1, 3.2.2.3, 3.2.2.8), encoded by LMOSLCC2372_2059.
- orotate + succinate(2-) ⇌ (S)-dihydroorotate + fumarate(2-) in the intracellular. (S)-dihydroorotate:fumarate oxidoreductase (EC 1.3.98.1), encoded by LMOSLCC2372_1899.
- H2O + (S)-dihydroorotate ⇌ H(+) + N-carbamoyl-L-aspartate(2-) in the intracellular. (S)-dihydroorotate amidohydrolase (EC 3.5.2.3), encoded by LMOSLCC2372_1903.
- orotate + a quinol ⇌ a quinone + (S)-dihydroorotate in the intracellular. (S)-dihydroorotate:quinone oxidoreductase (EC 1.3.5.2), encoded by LMOSLCC2372_1899.
- H(+) + NADH(2-) + orotate ⇌ (S)-dihydroorotate + NAD(+) in the intracellular. (S)-dihydroorotate:NAD+ oxidoreductase (EC 1.3.1.14, 1.3.3.2, 1.3.99.11), encoded by LMOSLCC2372_1899.
- H(+) + CDP + ATP ⇌ CTP(3-) + ADP in the intracellular. ATP:CDP phosphotransferase (EC 2.7.4.3, 2.7.4.6), encoded by LMOSLCC2372_1995.
- CDP + ADP ⇌ ATP + CMP in the intracellular. ATP:CMP phosphotransferase (EC 2.7.4.14, 2.7.4.25, 2.7.4.3), encoded by LMOSLCC2372_2006.

Genes: LMOSLCC2372_2222, LMOSLCC2372_2223, LMOSLCC2372_1374, LMOSLCC2372_2006, LMOSLCC2372_1901, LMOSLCC2372_1902, LMOSLCC2372_1904, LMOSLCC2372_1903, LMOSLCC2372_1899, LMOSLCC2372_1897, LMOSLCC2372_1392, LMOSLCC2372_0259, LMOSLCC2372_0260, LMOSLCC2372_1892, LMOSLCC2372_2624, LMOSLCC2372_2672, LMOSLCC2372_1995, LMOSLCC2372_2623, LMOSLCC2372_1906, LMOSLCC2372_2601, LMOSLCC2372_1559, LMOSLCC2372_0129, LMOSLCC2372_1525, LMOSLCC2372_2059, LMOSLCC2372_2027, LMOSLCC2372_2454, LMOSLCC2372_2540, LMOSLCC2372_0280, LMOSLCC2372_0002, LMOSLCC2372_0163, LMOSLCC2372_1381, LMOSLCC2372_1543, LMOSLCC2372_1628, LMOSLCC2372_1637, LMOSLCC2372_2783, LMOSLCC2372_1545, LMOSLCC2372_1757, LMOSLCC2372_1235, LMOSLCC2372_2771, LMOSLCC2372_2608, LMOSLCC2372_1922, LMOSLCC2372_2019, LMOSLCC2372_1941, LMOSLCC2372_1898, LMOSLCC2372_2402